Transport, Outer Membrane Porin in an organism or community that the file does not name
Subsystem of SRR9220645.asm1 (Gibbons-Lab/2021_microbiome_course_data), a genome-scale metabolic model of an organism or community that the file does not name. It holds 79 reactions and 2 genes.
The model file names no subsystems; reactions are grouped by the subsystem or pathway that their identifiers have in BiGG, VMH, KEGG or MetaCyc, so a group may be only a fragment of its pathway.

- (R)-Propane-1,2-diol [extracellular space] <-> (R)-Propane-1,2-diol [periplasm]. (R)-Propane-1,2-diol transport via diffusion (extracellular to periplasm), no gene assigned.
- 4-Aminobutanoate [extracellular space] <-> 4-Aminobutanoate [periplasm]. 4-aminobutyrate transport via diffusion (extracellular to periplasm), no gene assigned.
- N-Acetyl-D-glucosamine [extracellular space] <-> N-Acetyl-D-glucosamine [periplasm]. N-Acetyl-D-glucosamine transport via diffusion (extracellular to periplasm), no gene assigned.
- N-Acetyl-D-mannosamine [extracellular space] <-> N-Acetyl-D-mannosamine [periplasm]. N-acetyl-D-mannosamine transport via diffusion (extracellular to periplasm), no gene assigned.
- N-Acetylmuramate [extracellular space] -> N-Acetylmuramate [periplasm]. N-acetylmuramate transport via diffusion (extracellular to periplasm), no gene assigned.
- Adenine [extracellular space] <-> Adenine [periplasm]. Adenine transport via diffusion (extracellular to periplasm), no gene assigned.
- D-Alanyl-D-alanine [extracellular space] <-> D-Alanyl-D-alanine [periplasm]. D-alanyl-D-alanine (DalaDala) transport via diffusion (extracellular to periplasm), no gene assigned.
- L-Alanine [extracellular space] <-> L-Alanine [periplasm]. L-alanine transport via diffusion (extracellular to periplasm), no gene assigned.
- N-Acetyl-D-glucosamine(anhydrous)N-Acetylmuramic acid [extracellular space] <-> N-Acetyl-D-glucosamine(anhydrous)N-Acetylmuramic acid [periplasm]. GlcNAc-anhMurNAc transport via diffusion (extracellular to periplasm), no gene assigned.
- Arbutin [extracellular space] -> Arbutin [periplasm]. Arbutin transport via diffusion (extracellular to periplasm), no gene assigned.
- L-Arginine [extracellular space] <-> L-Arginine [periplasm]. L-arginine transport via diffusion (extracellular to periplasm), no gene assigned.
- L-Asparagine [extracellular space] <-> L-Asparagine [periplasm]. L-asparagine transport via diffusion (extracellular to periplasm), no gene assigned.
- Beta-Alanine [extracellular space] <-> Beta-Alanine [periplasm]. Beta-alanine transport via diffusion (extracellular to periplasm), no gene assigned.
- Butyrate (n-C4:0) [extracellular space] <-> Butyrate (n-C4:0) [periplasm]. Butyrate transport via diffusion (extracellular to periplasm), no gene assigned.
- Calcium [extracellular space] <-> Calcium [periplasm]. Calcium (Ca+2) transport via diffusion (extracellular to periplasm) (EC 3.6.3.8), no gene assigned.
- Cadmium [extracellular space] <-> Cadmium [periplasm]. Cadmium (Cd+2) transport via diffusion (extracellular to periplasm), no gene assigned.
- N,N'-diacetylchitobiose [extracellular space] <-> N,N'-diacetylchitobiose [periplasm]. Chitobiose transport via diffusion (extracellular to periplasm), no gene assigned.
- Citrate [extracellular space] <-> Citrate [periplasm]. Citrate transport via diffusion (extracellular to periplasm), no gene assigned.
- Chloramphenicol [extracellular space] <-> Chloramphenicol [periplasm]. Chloramphenicol transport via diffusion (extracellular to periplasm), no gene assigned.
- CO2 [extracellular space] <-> CO2 [periplasm]. CO2 transport via diffusion (extracellular to periplasm), spontaneous (no gene).
- L-Carnitine [extracellular space] <-> L-Carnitine [periplasm]. L-carnitine transport via diffusion (extracellular to periplasm), no gene assigned.
- Cu+ [extracellular space] <-> Cu+ [periplasm]. Copper (Cu+1) transport via diffusion (extracellular to periplasm), no gene assigned.
- Cytidine [extracellular space] <-> Cytidine [periplasm]. Cytidine transport via diffusion (extracellular to periplasm), no gene assigned.
- D-Serine [extracellular space] <-> D-Serine [periplasm]. D-serine transport via diffusion (extracellular to periplasm), no gene assigned.
- Ethanolamine [extracellular space] <-> Ethanolamine [periplasm]. Ethanolamine transport via diffusion (extracellular), no gene assigned.
- Fe2+ [extracellular space] <-> Fe2+ [periplasm]. Iron (II) transport via diffusion (extracellular to periplasm), encoded by k141_219_67.
- D-Fructose [extracellular space] <-> D-Fructose [periplasm]. D-fructose transport via diffusion (extracellular to periplasm), no gene assigned.
- Sn-Glycero-3-phosphocholine [extracellular space] <-> Sn-Glycero-3-phosphocholine [periplasm]. Glycero-3-phosphocholine transport via diffusion (extracellular to periplasm), no gene assigned.
- Sn-Glycero-3-phospho-1-inositol [extracellular space] <-> Sn-Glycero-3-phospho-1-inositol [periplasm]. Glycero-3-phospho-1-inositol transport via diffusion (extracellular to periplasm), no gene assigned.
- Glycerophosphoserine [extracellular space] <-> Glycerophosphoserine [periplasm]. Glycerophosphserine transport via diffusion (extracellular to periplasm), no gene assigned.
- D-Galactonate [extracellular space] <-> D-Galactonate [periplasm]. D-galactonate transport via diffusion (extracellular to periplasm), no gene assigned.
- D-Galactarate [extracellular space] <-> D-Galactarate [periplasm]. D-galactarte transport via diffusion (extracellular to periplasm), no gene assigned.
- D-Glucosamine [extracellular space] <-> D-Glucosamine [periplasm]. D-glucosamine transport via diffusion (extracellular to periplasm), no gene assigned.
- D-Glucarate [extracellular space] <-> D-Glucarate [periplasm]. D-glucarate transport via diffusion (extracellular to periplasm), no gene assigned.
- D-Glucuronate [extracellular space] <-> D-Glucuronate [periplasm]. D-glucuronat transport via diffusion (extracellular to periplasm), no gene assigned.
- L-Glutamine [extracellular space] <-> L-Glutamine [periplasm]. L-glutamine transport via diffusion (extracellular to periplasm), no gene assigned.
- L-Glutamate [extracellular space] <-> L-Glutamate [periplasm]. L-glutamate transport via diffusion (extracellular to periplasm), no gene assigned.
- Glycine betaine [extracellular space] <-> Glycine betaine [periplasm]. Glycine betaine transport via diffusion (extracellular to periplasm), no gene assigned.
- Glycerol 2-phosphate [extracellular space] <-> Glycerol 2-phosphate [periplasm]. Glycerol-2-phosphate transport via diffusion (extracellular to periplasm), no gene assigned.
- Glycerol 3-phosphate [extracellular space] <-> Glycerol 3-phosphate [periplasm]. Glycerol-3-phosphate transport via diffusion (extracellular to periplasm), no gene assigned.
- (R)-Glycerate [extracellular space] <-> (R)-Glycerate [periplasm]. D-glycerate transport via diffusion (extracellular to periplasm), no gene assigned.
- Glycerol [extracellular space] <-> Glycerol [periplasm]. Glycerol transport via diffusion (extracellular to periplasm), no gene assigned.
- H2O [extracellular space] <-> H2O [periplasm]. H2O transport via diffusion (extracellular to periplasm), spontaneous (no gene).
- L-Histidine [extracellular space] <-> L-Histidine [periplasm]. L-histidine transport via diffusion (extracellular to periplasm), no gene assigned.
- Isocitrate [extracellular space] <-> Isocitrate [periplasm]. Citrate transport via diffusion extracellular to periplasm, no gene assigned.
- L-alanine-L-glutamate [extracellular space] <-> L-alanine-L-glutamate [periplasm]. L-alanyl-L-glutamate transport via diffusion (extracellular to periplasm), no gene assigned.
- L-Lysine [extracellular space] <-> L-Lysine [periplasm]. L-lysine transport via diffusion (extracellular to periplasm), no gene assigned.
- L-Malate [extracellular space] <-> L-Malate [periplasm]. Malate transport via diffusion (extracellular to periplasm), no gene assigned.
- 2(alpha-D-Mannosyl)-D-glycerate [extracellular space] <-> 2(alpha-D-Mannosyl)-D-glycerate [periplasm]. 2-O-alpha-mannosyl-D-glycerate transport via diffusion (extracellular to periplasm), no gene assigned.
- D-Mannose [extracellular space] <-> D-Mannose [periplasm]. D-mannose transport via diffusion (extracellular to periplasm), no gene assigned.
- Magnesium [extracellular space] <-> Magnesium [periplasm]. Magnesium (Mg+2) transport via diffusion (extracellular to periplasm), no gene assigned.
- Nitrous oxide [extracellular space] <-> Nitrous oxide [periplasm]. Nitrious oxide transport via diffusion (extracellular to periplasm), no gene assigned.
- Ammonium [extracellular space] <-> Ammonium [periplasm]. Ammonia transport via diffusion (extracellular to periplasm), spontaneous (no gene).
- Nickel [extracellular space] <-> Nickel [periplasm]. Nickel transport via diffusion (extracellular to periplasm), no gene assigned.
- Nitrate [extracellular space] <-> Nitrate [periplasm]. Nitrate transport via diffusion (extracellular to periplasm), no gene assigned.
- O2 [extracellular space] <-> O2 [periplasm]. Oxygen transport via diffusion (extracellular to periplasm), spontaneous (no gene).
- Phenylacetaldehyde [extracellular space] <-> Phenylacetaldehyde [periplasm]. Phenethylacetaldehyde transport via diffusion (extracellular to periplasm), no gene assigned.
- Phenethylamine [extracellular space] <-> Phenethylamine [periplasm]. Phenethylamine transport via diffusion (extracellular to periplasm), no gene assigned.
- L-Phenylalanine [extracellular space] <-> L-Phenylalanine [periplasm]. L-phenylalanine transport via diffusion (extracellular to periplasm), no gene assigned.
- L-Proline [extracellular space] <-> L-Proline [periplasm]. L-proline transport via diffusion (extracellular to periplasm), no gene assigned.
- Putrescine [extracellular space] <-> Putrescine [periplasm]. Putrescine transport via diffusion (extracellular to periplasm), no gene assigned.
- D-Ribose [extracellular space] <-> D-Ribose [periplasm]. Ribose transport via diffusion (extracellular to periplasm), no gene assigned.
- Selenate [extracellular space] <-> Selenate [periplasm]. Selenate transport via diffusion (extracellular to periplasm), no gene assigned.
- L-Serine [extracellular space] <-> L-Serine [periplasm]. L-serine transport via diffusion (extracellular to periplasm), no gene assigned.
- Selenite [extracellular space] <-> Selenite [periplasm]. Selenite transport via diffusion (extracellular to periplasm), no gene assigned.
- Sulfite [extracellular space] <-> Sulfite [periplasm]. Sulfite transport via diffusion (extracellular to periplasm), no gene assigned.
- Sulfate [extracellular space] <-> Sulfate [periplasm]. Sulfate transport via diffusion (extracellular to periplasm), encoded by k141_206_17.
- Spermidine [extracellular space] <-> Spermidine [periplasm]. Spermidine transport via diffusion (extracellular to periplasm), no gene assigned.
- Sucrose [extracellular space] <-> Sucrose [periplasm]. Sucrose transport transport via diffusion (extracellular to periplasm), no gene assigned.
- Thymidine [extracellular space] <-> Thymidine [periplasm]. Thymidine transport via diffusion (extracellular to periplasm), no gene assigned.
- L-Threonine [extracellular space] <-> L-Threonine [periplasm]. L-threonine transport via diffusion (extracellular to periplasm), no gene assigned.
- Trehalose [extracellular space] <-> Trehalose [periplasm]. Trehalose transport via diffusion (extracellular to periplasm), no gene assigned.
- L-Tryptophan [extracellular space] <-> L-Tryptophan [periplasm]. L-tryptophan transport via diffusion (extracellular to periplasm), no gene assigned.
- Thiosulfate [extracellular space] <-> Thiosulfate [periplasm]. Thiosulfate transport via diffusion (extracellular to periplasm), no gene assigned.
- Tetracycline [extracellular space] <-> Tetracycline [periplasm]. Tetracycline transport via diffusion (extracellular to periplasm), no gene assigned.
- L-Tyrosine [extracellular space] <-> L-Tyrosine [periplasm]. L-tyrosine transport via diffusion (extracellular to periplasm), no gene assigned.
- Urate [extracellular space] <-> Urate [periplasm]. Uric acid transport, no gene assigned.
- Uracil [extracellular space] <-> Uracil [periplasm]. Uracil transport via diffusion (extracellular to periplasm), no gene assigned.
- D-Xylose [extracellular space] <-> D-Xylose [periplasm]. D-xylose transport via diffusion (extracellular to periplasm), no gene assigned.

Genes: k141_219_67, k141_206_17